One subsystem of SRR9219923.asm1 (Gibbons-Lab/2021_microbiome_course_data), a genome-scale metabolic model of an organism or community that the file does not name: 10 reactions and 2 genes.
The model file names no subsystems; reactions are grouped by the subsystem or pathway that their identifiers have in BiGG, VMH, KEGG or MetaCyc, so a group may be only a fragment of its pathway.

reaction | equation | compartment | EC | gene rule | PMID
TNT nitroreductase 4 Hydroxylamino 2 6 dinitrotoluene | H+ + 2 Nicotinamide adenine dinucleotide phosphate - reduced + 2 4 6 Trinitrotoluene → 4 Hydroxylamino 2 6 dinitrotoluene + H2O + 2 Nicotinamide adenine dinucleotide phosphate | cytosol | - | k141_250_12 or k141_47_25 | -
2 4 6 dinitrotoluene meisenheimer dihydrideTNT derived hydroxylamines condensation | 4 Hydroxylamino 2 6 dinitrotoluene + 2 4 6 trinitrotoluene Meisenheimer dihydride complex → N N bis 3 5 dinitrotolyl amine + H2O + Nitrite | cytosol | - | none (spontaneous) | -
N N bis 3 5 dinitrotolyl  amine extrusion pump | N N bis 3 5 dinitrotolyl amine [cytosol] + H+ [periplasm] → N N bis 3 5 dinitrotolyl amine [extracellular space] + H+ [cytosol] | several | - | - | -
TNT nitroreductase 4 Hydroxylamino 2 6 dinitrotoluene | H+ + 2 Nicotinamide adenine dinucleotide - reduced + 2 4 6 Trinitrotoluene → 4 Hydroxylamino 2 6 dinitrotoluene + H2O + 2 Nicotinamide adenine dinucleotide | cytosol | - | k141_47_25 | -
TNT nitroreductase 2 Hydroxylamino 4 6 dinitrotoluene | H+ + 2 Nicotinamide adenine dinucleotide phosphate - reduced + 2 4 6 Trinitrotoluene → 2 Hydroxylamino 4 6 dinitrotoluene + H2O + 2 Nicotinamide adenine dinucleotide phosphate | cytosol | - | k141_250_12 or k141_47_25 | -
2 4 6 dinitrotoluene meisenheimer dihydrideTNT derived hydroxylamines condensation | 2 Hydroxylamino 4 6 dinitrotoluene + 2 4 6 trinitrotoluene Meisenheimer dihydride complex → N 2 methyl 3 5 dinitrophenyl 4 methyl 3 5 dinitroaniline + H2O + Nitrite | cytosol | - | none (spontaneous) | -
N  2 methyl 3 5 dinitrophenyl  4 methyl 3 5 dinitroaniline extrusion pump | N 2 methyl 3 5 dinitrophenyl 4 methyl 3 5 dinitroaniline [cytosol] + H+ [periplasm] → N 2 methyl 3 5 dinitrophenyl 4 methyl 3 5 dinitroaniline [extracellular space] + H+ [cytosol] | several | - | - | -
TNT nitroreductase 2 Hydroxylamino 4 6 dinitrotoluene | H+ + 2 Nicotinamide adenine dinucleotide - reduced + 2 4 6 Trinitrotoluene → 2 Hydroxylamino 4 6 dinitrotoluene + H2O + 2 Nicotinamide adenine dinucleotide | cytosol | - | k141_47_25 | -
TNT nitroreductase Meisenheimer monohydride complex forming | H+ + Nicotinamide adenine dinucleotide phosphate - reduced + 2 2 4 6 Trinitrotoluene → Nicotinamide adenine dinucleotide phosphate + 2 2 4 6 Trinitrotoluene Meisenheimer monohydride complex | cytosol | - | k141_47_25 | -
TNT nitroreductase Meisenheimer dihydride complex forming | H+ + Nicotinamide adenine dinucleotide phosphate - reduced + 2 2 4 6 Trinitrotoluene Meisenheimer monohydride complex → Nicotinamide adenine dinucleotide phosphate + 2 2 4 6 trinitrotoluene Meisenheimer dihydride complex | cytosol | - | k141_47_25 | -

Genes: k141_250_12, k141_47_25

Subsystem: Xenobiotic tolerance